glycolysis I (from glucose 6-phosphate) in Maribacter algarum (ex Zhang et al. 2020)
Subsystem of Maribacter_algarum (AuReMe/HoloInteract), a genome-scale metabolic model of Maribacter algarum (ex Zhang et al. 2020). It holds 10 reactions and 14 genes.

reaction | equation | compartment | EC | gene rule | PMID
phosphopyruvate hydratase | 2-phospho-D-glycerate ⇌ phosphoenolpyruvate + H2O | cytosol | - | FEE95_RS01330 | -
pyruvate kinase | H+ + phosphoenolpyruvate + ADP → pyruvate + ATP | cytosol | - | (FEE95_RS06920) or (FEE95_RS17815) | -
2,3-bisphosphoglycerate-independent phosphoglycerate mutase | 2-phospho-D-glycerate ⇌ 3-phospho-D-glycerate | cytosol | - | FEE95_RS16085 | -
phosphoglycerate kinase | 3-phospho-D-glycerate + ATP ⇌ 3-phospho-D-glyceroyl phosphate + ADP | cytosol | - | FEE95_RS05925 | -
type I glyceraldehyde-3-phosphate dehydrogenase | D-glyceraldehyde 3-phosphate + phosphate + NAD+ ⇌ H+ + 3-phospho-D-glyceroyl phosphate + NADH | cytosol | - | (FEE95_RS17170) or (FEE95_RS18140) or (FEE95_RS15905) | -
glucose-6-phosphate isomerase | α-D-glucose 6-phosphate ⇌ β-D-fructofuranose 6-phosphate | cytosol | - | FEE95_RS07385 | -
6-phosphofructokinase | ATP + β-D-fructofuranose 6-phosphate → H+ + ADP + β-D-fructofuranose 1,6-bisphosphate | cytosol | - | FEE95_RS18145 | -
class II fructose-bisphosphate aldolase | β-D-fructofuranose 1,6-bisphosphate ⇌ D-glyceraldehyde 3-phosphate + glycerone phosphate | cytosol | - | FEE95_RS16245 | -
triose-phosphate isomerase | D-glyceraldehyde 3-phosphate ⇌ glycerone phosphate | cytosol | - | FEE95_RS00445 | -
class 1 fructose-bisphosphatase | β-D-fructofuranose 1,6-bisphosphate + H2O → β-D-fructofuranose 6-phosphate + phosphate | cytosol | - | (FEE95_RS06445) or (FEE95_RS03335) | -